One subsystem of AGORA2 Escherichia coli O104 H4 str 2011C 3493, a genome-scale metabolic model of Escherichia coli O104 H4 str 2011C 3493, version 2.01: 32 reactions and 43 genes.

reaction | equation | compartment | EC | gene rule | PMID
5-dehydro-D-gluconate reductase | 5-Dehydro-D-gluconate + H+ + NADPH ⇌ D-gluconate + NADP+ | cytosol | 1.1.1.69 | O3K_22310 or YP_006781119.1 | -
Gluconate dehydratase | D-gluconate → 2-Dehydro-3-deoxy-D-gluconate + H2O | cytosol | 4.2.1.39 | YP_006777391.1 | -
gluconokinase | ATP + D-gluconate → 6-Phospho-D-gluconate + ADP + H+ | cytosol | 2.7.1.12 | (O3K_22300 or O3K_01870) or (O3K_22300 or O3K_01870) | -
6-phosphogluconate dehydratase | 6-Phospho-D-gluconate → 2-Dehydro-3-deoxy-D-gluconate 6-phosphate + H2O | cytosol | 4.2.1.12 | 1133852.3.2227_2.peg | -
2-dehydro-3-deoxy-phosphogluconate aldolase | 2-Dehydro-3-deoxy-D-gluconate 6-phosphate → Glyceraldehyde 3-phosphate + Pyruvate | cytosol | 4.1.2.14 | - | -
2-Deoxy-D-ribose-5-phosphate acetaldehyde-lyase | 2-deoxy-D-ribose 5-phosphate(2-) ⇌ Acetaldehyde + Glyceraldehyde 3-phosphate | cytosol | 4.1.2.4 | YP_006780992.1 or O3K_21640 | -
Transaldolase | Glyceraldehyde 3-phosphate + Sedoheptulose 7-phosphate ⇌ D-Erythrose 4-phosphate + D-Fructose 6-phosphate | cytosol | 2.2.1.2 | 1133852.3.1499_41.peg or 1133852.3.4487_41.peg | -
Sedoheptulose 1,7-bisphosphate D-glyceraldehyde-3-phosphate-lyase | Sedoheptulose 1,7-bisphosphate ⇌ Dihydroxyacetone phosphate + D-Erythrose 4-phosphate | cytosol | 4.1.2.13 | O3K_04845 or O3K_08960 | -
Transketolase | D-Erythrose 4-phosphate + D-xylulose 5-phosphate(2-) ⇌ D-Fructose 6-phosphate + Glyceraldehyde 3-phosphate | cytosol | 2.2.1.1 | 1133852.3.1498_42.peg or 1133852.3.998_42.peg | -
D-xylulose-5-phosphate:thiamin diphosphate glycolaldehydetransferase | H+ + Thiamine diphosphate + D-xylulose 5-phosphate(2-) ⇌ alpha,beta-Dihydroxyethyl-ThDP + Glyceraldehyde 3-phosphate | cytosol | - | YP_006780552.1 | -
Transketolase | alpha-D-Ribose 5-phosphate + D-xylulose 5-phosphate(2-) ⇌ Glyceraldehyde 3-phosphate + Sedoheptulose 7-phosphate | cytosol | 2.2.1.1 | 1133852.3.1498_42.peg or 1133852.3.998_42.peg | -
ATPSedoheptulose 7-phosphate 1-phosphotransferase | ATP + Sedoheptulose 7-phosphate → ADP + H+ + Sedoheptulose 1,7-bisphosphate | cytosol | 2.7.1.11 | YP_006781503.1 or O3K_24285 or YP_006778966.1 | -
Phosphogluconate Dehydrogenase | 6-Phospho-D-gluconate + NADP+ → CO2 + NADPH + D-ribulose 5-phosphate(2-) | cytosol | 1.1.1.351, 1.1.1.44 | 1133852.3.1937_18.peg | -
Ribulose 5-Phosphate 3-Epimerase | D-ribulose 5-phosphate(2-) ⇌ D-xylulose 5-phosphate(2-) | cytosol | 5.1.3.1 | YP_006777158.1 or O3K_02140 | -
Ribose-5-Phosphate Isomerase | alpha-D-Ribose 5-phosphate ⇌ D-ribulose 5-phosphate(2-) | cytosol | 5.3.1.6 | 1133852.3.4896_40.peg | -
Deoxyribokinase | ATP + 2-deoxy-D-ribose → 2-deoxy-D-ribose 5-phosphate(2-) + ADP + H+ | cytosol | 2.7.1.15 | O3K_22150 or YP_006781658.1 or O3K_25060 | -
2-Deoxy-D-Ribose 1-Phosphate 1, 5-Phosphomutase Ec:5.4.2.7 | 2-Deoxy-D-ribose 1-phosphate ⇌ 2-deoxy-D-ribose 5-phosphate(2-) | cytosol | 5.4.2.7 | (O3K_21630 or YP_006780990.1) or O3K_22910 | -
beta-D-Glucose-6-phosphateNADP+ 1-oxoreductase | beta-D-glucose 6-phosphate + NADP+ ⇌ 6-phospho-D-glucono-1,5-lactone + H+ + NADPH | cytosol | 1.1.1.49 | 1133852.3.2226_46.peg | -
6-Phosphogluconolactonase | 6-phospho-D-glucono-1,5-lactone + H2O → 6-Phospho-D-gluconate + H+ | cytosol | 3.1.1.31 | 1133852.3.3711_32.peg | -
glucose 6-phosphate dehydrogenase | D-Glucose 6-phosphate + NADP+ → 6-phospho-D-glucono-1,5-lactone + H+ + NADPH | cytosol | - | 1133852.3.2226_46.peg | -
Glucose dehydrogenase (ubiquinone-8 as acceptor), periplasmatic | D-glucose [periplasm] + H2O [periplasm] + Ubiquinone-8 [cytosol] → D-gluconate [periplasm] + H+ [periplasm] + Ubiquinol-8 [cytosol] | several | - | - | -
beta-D-Glucose:quinone 1-oxoreductase (menaquinone) | beta D-glucose + Menaquinone 8 ⇌ Gluconolactone + Menaquinol 8 | cytosol | - | 1133852.3.4369_17.peg | -
beta-D-Glucose:quinone 1-oxoreductase (ubiquinone), irreversible | beta D-glucose + Ubiquinone-8 → Gluconolactone + Ubiquinol-8 | cytosol | - | 1133852.3.4369_17.peg | -
ATP:Sedoheptulose 1-Phosphotransferase | Sedoheptulose + ATP ⇌ Sedoheptulose 1-phosphate + ADP + H+ | cytosol | 2.7.1.3 | YP_006781442.1 or O3K_23970 | -
L-idonate 5-dehydrogenase | 5-Dehydro-D-gluconate + H+ + NADH ⇌ L-Idonate + NAD+ | cytosol | 1.1.1.264 | (O3K_22305 or YP_006781118.1) or (YP_006781118.1 or O3K_22305) | -
L-indonate 5-dehydrogenase (NADP) | 5-Dehydro-D-gluconate + H+ + NADPH → L-Idonate + NADP+ | cytosol | 1.1.1.264 | (O3K_22305 or YP_006781118.1) or (YP_006781118.1 or O3K_22305) | -
Phosphopentomutase | alpha-D-Ribose 1-phosphate ⇌ alpha-D-Ribose 5-phosphate | cytosol | 5.4.2.-, 5.4.2.2, 5.4.2.7 | (O3K_21630 or YP_006780990.1) or O3K_13745 or O3K_22910 | -
Phosphoribosylpyrophosphate Synthetase | ATP + alpha-D-Ribose 5-phosphate ⇌ AMP + H+ + 5-Phospho-alpha-D-ribose 1-diphosphate | cytosol | 2.7.6.1 | O3K_14620 or YP_006779605.1 | -
Ribokinase | ATP + D-ribose → ADP + H+ + alpha-D-Ribose 5-phosphate | cytosol | 2.7.1.15 | O3K_25060 or O3K_22150 or YP_006781658.1 | -
D-Ribulokinase | ATP + D-ribulose → ADP + H+ + D-ribulose 5-phosphate(2-) | cytosol | 2.7.1.47 | (YP_006780912.1 or O3K_21240) or (YP_006778490.1 or O3K_08925) | -
L-ribulokinase (L-ribulose) | ATP + L-Ribulose → ADP + H+ + L-Ribulose 5-phosphate | cytosol | 2.7.1.16 | O3K_21240 or YP_006780912.1 | -
Xylulokinase | ATP + D-xylulose → ADP + H+ + D-xylulose 5-phosphate(2-) | cytosol | 2.7.1.17 | O3K_01040 | -

Subsystem: Pentose phosphate pathway